One subsystem of NCI_H226 (SysBioChalmers/EnzymeConstrained_humanModels), a genome-scale metabolic model of Homo sapiens: 13 reactions and 9 genes.

1. Medium-Chain Acyl Coenzyme A Dehydrogenase, EC 1.3.8.7, 1.3.8.8
   4(R),8-dimethyl-nonanoyl-CoA + FAD → 4(R),8-dimethyl-trans-2-nonenoyl-CoA + FADH2  (mitochondria)
   Genes: ACADM
   Evidence: PMID 10407780, 9819701, 9469587

2. HMR_3523, EC 4.2.1.17
   4(R),8-dimethyl-trans-2-nonenoyl-CoA + H2O → 3(S)-hydroxy-4(R),8-dimethyl-nonanoyl-CoA  (mitochondria)
   Genes: HADHA and EHHADH and ECHS1
   Evidence: PMID 10407780, 9819701, 9469587

3. HMR_3524, EC 1.1.1.35, 1.1.1.211
   3(S)-hydroxy-4(R),8-dimethyl-nonanoyl-CoA + NAD+ → 3-oxo-4(R),8-dimethyl-nonanoyl-CoA + H+ + NADH  (mitochondria)
   Genes: HSD17B10 and HADHA and HADH
   Evidence: PMID 10407780, 9819701, 9469587

4. HMR_3525, EC 2.3.1.16, 1.1.1.211
   3-oxo-4(R),8-dimethyl-nonanoyl-CoA + CoA → 2(R),6-dimethyl-heptanoyl-CoA + acetyl-CoA  (mitochondria)
   Genes: HADHA and HADHB and ACAA2
   Evidence: PMID 10407780, 9819701, 9469587

5. HMR_3526, EC 5.1.99.4
   2(R),6-dimethyl-heptanoyl-CoA → 2(S),6-dimethyl-heptanoyl-CoA  (mitochondria)
   Genes: AMACR
   Evidence: PMID 10407780, 9819701, 9469587

6. HMR_3527, EC 1.3.8.7, 1.3.8.8
   2(S),6-dimethyl-heptanoyl-CoA + FAD → 2,6-dimethyl-trans-2-heptenoyl-CoA + FADH2  (mitochondria)
   Genes: ACADM
   Evidence: PMID 10407780, 9819701, 9469587

7. HMR_3528, EC 4.2.1.17
   2,6-dimethyl-trans-2-heptenoyl-CoA + H2O → 3(S)-hydroxy-2(S),6-dimethyl-heptanoyl-CoA  (mitochondria)
   Genes: HADHA and EHHADH and ECHS1
   Evidence: PMID 9469587, 10407780, 9819701

8. HMR_3529, EC 1.1.1.35, 1.1.1.211
   3(S)-hydroxy-2(S),6-dimethyl-heptanoyl-CoA + NAD+ → 3-oxo-(2S)-methylisocapryloyl-CoA + H+ + NADH  (mitochondria)
   Genes: HSD17B10 and HADHA and HADH
   Evidence: PMID 10407780, 9819701, 9469587

9. HMR_3530, EC 2.3.1.16, 1.1.1.211
   3-oxo-(2S)-methylisocapryloyl-CoA + CoA → 4-methyl-pentanoyl-CoA + propanoyl-CoA  (mitochondria)
   Genes: HADHA and HADHB and ACAA2
   Evidence: PMID 10407780, 9819701, 9469587

10. HMR_3531, EC 1.3.8.7, 1.3.8.8
   4-methyl-pentanoyl-CoA + FAD → 4-methyl-trans-2-pentenoyl-CoA + FADH2  (mitochondria)
   Genes: ACADM
   Evidence: PMID 9469587, 9819701, 10407780

11. HMR_3532, EC 4.2.1.17
   4-methyl-trans-2-pentenoyl-CoA + H2O → 3(S)-hydroxy-4-methyl-pentanoyl-CoA  (mitochondria)
   Genes: HADHA and EHHADH and ECHS1
   Evidence: PMID 10407780, 9819701, 9469587

12. HMR_3533, EC 1.1.1.35, 1.1.1.211
   3(S)-hydroxy-4-methyl-pentanoyl-CoA + NAD+ → 3-oxo-4-methyl-pentanoyl-CoA + H+ + NADH  (mitochondria)
   Genes: HSD17B10 and HADHA and HADH
   Evidence: PMID 10407780, 9819701, 9469587

13. HMR_3534, EC 2.3.1.16, 1.1.1.211
   3-oxo-4-methyl-pentanoyl-CoA + CoA → acetyl-CoA + isobutyryl-CoA  (mitochondria)
   Genes: HADHA and HADHB and ACAA2
   Evidence: PMID 10407780, 9819701, 9469587

Subsystem: Beta oxidation of branched-chain fatty acids (mitochondrial)